Selenocompound metabolism in Chlamydia trachomatis
Subsystem of 813.94 (emmamglass/PATHGENN), a genome-scale metabolic model of Chlamydia trachomatis. It holds 4 reactions and 7 genes.
The model file names no subsystems; reactions are grouped by the subsystem or pathway that their identifiers have in BiGG, VMH, KEGG or MetaCyc, so a group may be only a fragment of its pathway.
Gene identifiers with a prefix, such as mes:Meso_0834, appear to be sequence matches in KEGG and can belong to other species.

reaction | equation | compartment | EC | gene rule | PMID
rxn23129_c: ATP:selenate adenylyltransferase | Selenate + ATP <-> PPi + Adenylylselenate | cytosol | 2.7.7.4 | mes:Meso_0834 or ssam:E3D00_04020 or rpe:RPE_1761 or nmv:NITMOv2_0338 | -
rxn32752_c: Hydrogen selenide:NADP+ oxidoreductase | Selenite + 3 NADPH + 4 H+ <-> Selenide + 3 H2O + 3 NADP | cytosol | 1.8.1.-, 1.8.1.9 | rha:RHA1_ro08878 or ctr:CT_099 | -
rxn16213_c: methaneselenol:NADP+ oxidoreductase | Methylselenic acid + 2 NADPH + 3 H+ <-> Methaneselenol + 2 H2O + 2 NADP | cytosol | 1.8.1.9 | rha:RHA1_ro08878 or ctr:CT_099 | -
rxn16206_c: 5-methyltetrahydropteroyltri-L-glutamate:L-selenohomocysteine Se-methyltransferase | 5-Methyltetrahydropteroyltri-L-glutamate + Selenohomocysteine <-> Tetrahydropteroyltri-L-glutamate + Selenomethionine | cytosol | 2.1.1.13, 2.1.1.14 | daa:AKL17_2636 | -